31800 (SBRG/Pseudomonas_putida_GEMs): Starch and sucrose metabolism
Organism: an organism or community that the file does not name
5 reactions and 3 genes.
The model file names no subsystems; reactions are grouped by the subsystem or pathway that their identifiers have in BiGG, VMH, KEGG or MetaCyc, so a group may be only a fragment of its pathway.

reaction | equation | compartment | EC | gene rule | PMID
GLBRAN3: 1 4 alpha glucan branching enzyme glyg4n bglyg4n | Glycogen 4 units linear glucan → Branching glycogen 4 units | cytosol | 2.4.1.18 | PP_4058 | -
GLCP4: glycogen phosphorylase 4 units | Branching glycogen 4 units + 4 Phosphate → 4 D-Glucose 1-phosphate | cytosol | 2.4.1.1 | PP_5041 | -
GLDBRAN3: glycogen debranching enzyme bglyg4n glyg4n | Branching glycogen 4 units → Glycogen 4 units linear glucan | cytosol | - | PP_4055 | -
GLCP3: glycogen phosphorylase 4 units | Glycogen 4 units linear glucan + 4 Phosphate → 4 D-Glucose 1-phosphate | cytosol | 2.4.1.1 | PP_5041 | -
ISOAML: isoamylase | Branching glycogen 4 units + H2O → Maltotetraose | cytosol | 3.2.1.68 | PP_4055 | -